Fluorobenzoate degradation - Synechococcus sp. WH 8101
KEGG pathway synu00364
Organism: Synechococcus sp. WH 8101 (Prokaryotes > Bacteria > Cyanobacteriota > Synechococcus)
Genes are placed on KEGG's reference pathway by orthology. The organism may not use every step.
Only part of this genome's gene assignments is listed here.
Class: Metabolism > Xenobiotics biodegradation and metabolism

[Reactions]
- 5-Fluoromuconolactone => 2-Maleylacetate. 5-Fluoromuconolactone + H2O <=> 2-Maleylacetate + Hydrofluoric acid (R08120, EC 3.1.1.45). Catalysed by carboxymethylenebutenolidase: SynWH8101_2768.
- 4-Fluoromuconolactone => 2-Maleylacetate. 4-Fluoromuconolactone + H2O <=> 2-Maleylacetate + Hydrofluoric acid (R08121, EC 3.1.1.45). Catalysed by carboxymethylenebutenolidase: SynWH8101_2768.
